# Cardiolipin Biosynthesis CL(10:0/14:1(9Z)/18:0/18:1(11Z)) (PW004614)

Organism: Saccharomyces cerevisiae S288C
Source: YMDB

## Proteins
Probable 1-acyl-sn-glycerol-3-phosphate acyltransferase (SLC1, YDL052C, P33333); Glycerol-3-phosphate O-acyltransferase 1 (GPT1, YBL011W, P32784); Glycerol-3-phosphate O-acyltransferase 2 (GPT2, YKR067W, P36148); Lysophospholipid acyltransferase (ALE1, YOR175C, Q08548); CDP-diacylglycerol--glycerol-3-phosphate 3-phosphatidyltransferase (PGS1, YCL004W, P25578); Phosphatidate cytidylyltransferase (CDS1, YBR029C, P38221); Cardiolipin synthase (CRD1, YDL142C, Q07560); Lipase 5 (TGL5, YOR081C, Q12043); Lipase 4 (TGL4, YKR089C, P36165); Phosphatidylglycerophosphatase GEP4, mitochondrial (GEP4, YHR100C, P38812); Taz1p (N1NWI7); Cld1p (N1P9W4); Mitochondrial distribution and morphology protein 35 (MDM35, YKL053C-A, O60200); Mitochondrial distribution and morphology protein 10 (MDM10, YAL010C, P18409); Maintenance of mitochondrial morphology protein 1 (MMM1, YLL006W, P41800); Mitochondrial distribution and morphology protein 34 (MDM34, YGL219C, P53083); Phosphatidate cytidylyltransferase, mitochondrial (TAM41, YGR046W, P53230); Protein UPS1, mitochondrial (UPS1, YLR193C, Q05776); Lysophosphatidic acid:oleoyl-CoA acyltransferase 1 (LOA1, YPR139C, Q06508); Mitochondrial distribution and morphology protein 12 (MDM12, YOL009C, Q92328)

## Metabolites
Coenzyme A; Glycerol 3-phosphate; Pyrophosphate; LPA(16:0/0:0); Cytidine triphosphate; Palmityl-CoA; Dihydroxyacetone phosphate; Cytidine monophosphate; NADPH; NADP; hexadec-2-enoyl-CoA; palmitoyl-CoA; hydron; water; phosphate; PA(16:0/16:1(9Z)); CL(10:0/14:1(9Z)/18:0/18:1(11Z)); 1-MLCL(0:0/10:0/14:1(9Z)/18:0); 2-MLCL(10:0/14:1(9Z)/18:0/0:0); CDP-DG(10:0/14:1(9Z)); CDP-DG(18:0/18:1(11Z)); PA(10:0/14:1(9Z)); PGP(16:0/16:0); PG(16:0/16:0); Glycerone phosphate

## Reactions of these enzymes among the pathway's metabolites
1. PA(10:0/14:1(9Z)) + Hydrogen Ion + Cytidine triphosphate => Pyrophosphate + CDP-DG(10:0/14:1(9Z)); enzyme: Phosphatidate cytidylyltransferase (CDS1), Phosphatidate cytidylyltransferase, mitochondrial (TAM41)
2. CDP-DG(10:0/14:1(9Z)) + Glycerol 3-phosphate => PGP(16:0/16:0) + Hydrogen Ion + Cytidine monophosphate; enzyme: CDP-diacylglycerol--glycerol-3-phosphate 3-phosphatidyltransferase (PGS1)
3. PGP(16:0/16:0) + water => phosphate + PG(16:0/16:0); enzyme: Phosphatidylglycerophosphatase GEP4, mitochondrial (GEP4)
4. PG(16:0/16:0) + CDP-DG(18:0/18:1(11Z)) => Cytidine monophosphate + Hydrogen Ion + CL(10:0/14:1(9Z)/18:0/18:1(11Z)); enzyme: Cardiolipin synthase (CRD1)
5. CL(10:0/14:1(9Z)/18:0/18:1(11Z)) => 1-MLCL(0:0/10:0/14:1(9Z)/18:0); enzyme: Cld1p (N1P9W4)
6. 2-MLCL(10:0/14:1(9Z)/18:0/0:0) => CL(10:0/14:1(9Z)/18:0/18:1(11Z)); enzyme: Taz1p (N1NWI7)